One subsystem of ModelinRefCondition_phpyr_c (bgoli/cbmpy-dev), a genome-scale metabolic model of an organism or community that the file does not name: 12 reactions.
The model file names no subsystems; reactions are grouped by the subsystem or pathway that their identifiers have in BiGG, VMH, KEGG or MetaCyc, so a group may be only a fragment of its pathway.

1. beta-D-Glucose-6-phosphate_NADP+ 1-oxoreductase, EC 1.1.1.363, 1.1.1.49
   D-Glucose 6-phosphate + NADP+ → H+ + NADPH + 6-phospho-D-glucono-1,5-lactone  (cytosol)

2. 6-phosphogluconolactonase, EC 3.1.1.31
   H2O + 6-phospho-D-glucono-1,5-lactone → H+ + 6-Phospho-D-gluconate  (cytosol)

3. phosphogluconate dehydrogenase, EC 1.1.1.351, 1.1.1.44
   NADP+ + 6-Phospho-D-gluconate → CO2 + NADPH + D-Ribulose 5-phosphate  (cytosol)

4. ribose-5-phosphate isomerase, EC 5.3.1.6
   alpha-D-Ribose 5-phosphate ⇌ D-Ribulose 5-phosphate  (cytosol)

5. ribulose 5-phosphate 3-epimerase, EC 5.1.3.1
   D-Ribulose 5-phosphate ⇌ D-Xylulose 5-phosphate  (cytosol)

6. transketolase, EC 2.2.1.1
   alpha-D-Ribose 5-phosphate + D-Xylulose 5-phosphate ⇌ Glyceraldehyde 3-phosphate + Sedoheptulose 7-phosphate  (cytosol)

7. transaldolase, EC 2.2.1.2
   Glyceraldehyde 3-phosphate + Sedoheptulose 7-phosphate ⇌ D-Erythrose 4-phosphate + D-Fructose 6-phosphate  (cytosol)

8. Sedoheptulose 1,7-bisphosphate D-glyceraldehyde-3-phosphate-lyase, EC 4.1.2, 4.1.2.13
   Sedoheptulose 1,7-bisphosphate ⇌ D-Erythrose 4-phosphate + Dihydroxyacetone phosphate  (cytosol)

9. transketolase(2), EC 2.2.1.1
   D-Erythrose 4-phosphate + D-Xylulose 5-phosphate ⇌ Glyceraldehyde 3-phosphate + D-Fructose 6-phosphate  (cytosol)

10. phosphofructokinase (s7p), EC 2.7.1, 2.7.1.11
   ATP + Sedoheptulose 7-phosphate → ADP + H+ + Sedoheptulose 1,7-bisphosphate  (cytosol)

11. sedoheptulose-bisphosphatase, EC 3.1.3.11, 3.1.3.37
   H2O + Sedoheptulose 1,7-bisphosphate → Phosphate + Sedoheptulose 7-phosphate  (cytosol)

12. glucose 6-phosphate dehydrogenase
   D-Glucose 6-phosphate + NADP+ → H+ + NADPH + 6-phospho-D-glucono-1,5-lactone  (cytosol)

Subsystem: Pentose phosphate pathway